Terpenoid backbone biosynthesis in Bifidobacterium coryneforme DSM 20216
Subsystem of AGORA 1.03 Bifidobacterium coryneforme DSM 20216, a genome-scale metabolic model of Bifidobacterium coryneforme DSM 20216. It holds 14 reactions and 9 genes.

- Glyceraldehyde 3-phosphate + proton + pyruvate → carbon dioxide + 1-deoxy-D-xylulose 5-phosphate in the cytosol. 1-deoxy-D-xylulose 5-phosphate synthase (EC 2.2.1.7), encoded by g.244860.CDS.972.
- 1-deoxy-D-xylulose 5-phosphate + proton + Nicotinamide adenine dinucleotide phosphate - reduced ⇌ 2-C-methyl-D-erythritol 4-phosphate + Nicotinamide adenine dinucleotide phosphate in the cytosol. 1-deoxy-D-xylulose reductoisomerase, reversible, encoded by g.244860.CDS.156.
- 2-C-methyl-D-erythritol 4-phosphate + CTP + proton → 4-(cytidine 5-diphospho)-2-C-methyl-D-erythritol + Diphosphate in the cytosol. 2-C-methyl-D-erythritol 4-phosphate cytidylyltransferase (EC 2.7.7.60), encoded by g.244860.CDS.1089.
- 4-(cytidine 5-diphospho)-2-C-methyl-D-erythritol + ATP → 2-phospho-4-(cytidine 5-diphospho)-2-C-methyl-D-erythritol + ADP + proton in the cytosol. 4-(cytidine 5-diphospho)-2-C-methyl-D-erythritol kinase (EC 2.7.1.148), encoded by g.244860.CDS.1157.
- 2-phospho-4-(cytidine 5-diphospho)-2-C-methyl-D-erythritol → 2-C-methyl-D-erythritol 2,4-cyclodiphosphate + CMP in the cytosol. 2-C-methyl-D-erythritol 2,4-cyclodiphosphate synthase (EC 4.6.1.12), encoded by g.244860.CDS.813.
- 2-C-methyl-D-erythritol 2,4-cyclodiphosphate + Nicotinamide adenine dinucleotide - reduced → 1-hydroxy-2-methyl-2-(E)-butenyl 4-diphosphate + Water + Nicotinamide adenine dinucleotide in the cytosol. 2C-methyl-D-erythritol 2,4 cyclodiphosphate dehydratase, encoded by g.244860.CDS.762.
- 1-hydroxy-2-methyl-2-(E)-butenyl 4-diphosphate + proton + Nicotinamide adenine dinucleotide - reduced → Dimethylallyl diphosphate + Water + Nicotinamide adenine dinucleotide in the cytosol. 1-hydroxy-2-methyl-2-(E)-butenyl 4-diphosphate reductase (dmpp) (EC 1.17.1.2), encoded by g.244860.CDS.892.
- 1-hydroxy-2-methyl-2-(E)-butenyl 4-diphosphate + proton + Nicotinamide adenine dinucleotide phosphate - reduced ⇌ Dimethylallyl diphosphate + Water + Nicotinamide adenine dinucleotide phosphate in the cytosol. 4-hydroxy-3-methylbut-2-enyl diphosphate reductase (NADP), reversible, encoded by g.244860.CDS.892.
- 1-hydroxy-2-methyl-2-(E)-butenyl 4-diphosphate + proton + Nicotinamide adenine dinucleotide - reduced → Water + Isopentenyl diphosphate + Nicotinamide adenine dinucleotide in the cytosol. 1-hydroxy-2-methyl-2-(E)-butenyl 4-diphosphate reductase (ipdp) (EC 1.17.1.2), encoded by g.244860.CDS.892.
- 2-trans,6-trans,10-trans-geranylgeranyl diphosphate(3-) + Isopentenyl diphosphate → all-trans-Pentaprenyl diphosphate + Diphosphate in the cytosol. geranylgeranyltranstransferase (EC 2.5.1.81), encoded by g.244860.CDS.544 or g.244860.CDS.713.
- Isopentenyl diphosphate + all-trans-Pentaprenyl diphosphate → all-trans-Hexaprenyl diphosphate + Diphosphate in the cytosol. trans-pentaprenyltranstransferase (EC 2.5.1.-), encoded by g.244860.CDS.544 or g.244860.CDS.713.
- all-trans-Hexaprenyl diphosphate + Isopentenyl diphosphate → all-trans-Heptaprenyl diphosphate + Diphosphate in the cytosol. trans-hexaprenyltranstransferase (EC 2.5.1.-), encoded by g.244860.CDS.544 or (unknown gene and g.244860.CDS.713).
- all-trans-Heptaprenyl diphosphate + Isopentenyl diphosphate → all-trans-Octaprenyl diphosphate + Diphosphate in the cytosol. all-trans-Heptaprenyltransferase, encoded by g.244860.CDS.544.
- 1-hydroxy-2-methyl-2-(E)-butenyl 4-diphosphate + proton + Nicotinamide adenine dinucleotide phosphate - reduced → Water + Isopentenyl diphosphate + Nicotinamide adenine dinucleotide phosphate in the cytosol. isopentenyl-diphosphateNAD(P)+ oxidoreductase, encoded by g.244860.CDS.892.